Path2Models BMID000000141945: Limonene and pinene degradation
Organism: Waddlia chondrophila (strain ATCC VR-1470 / WSU 86-1044)
2 reactions and 1 gene.
The model assigns no subsystems; reactions are grouped by the KEGG pathway of their KEGG reaction, so a group may be only a fragment of its pathway. Arrows are two-way because the pipeline did not curate directions.

reaction | equation | compartment | EC | gene rule | PMID
trans-2-Methyl-5-isopropylhexa-2,5-dienoyl-CoA hydro-lyase | 3-Hydroxy-2,6-dimethyl-5-methylene-heptanoyl-CoA ⇌ trans-2-Methyl-5-isopropylhexa-2,5-dienoyl-CoA + H2O | intracellular | 4.2.1.17 | wcw_1274 | -
cis-2-Methyl-5-isopropylhexa-2,5-dienoyl-CoA hydro-lyase | 3-Hydroxy-2,6-dimethyl-5-methylene-heptanoyl-CoA ⇌ cis-2-Methyl-5-isopropylhexa-2,5-dienoyl-CoA + H2O | intracellular | 4.2.1.17 | wcw_1274 | -